AGORA2 Acinetobacter baumannii OIFC047: Glyoxylate and dicarboxylate metabolism
Organism: Acinetobacter baumannii OIFC047
12 reactions and 15 genes.

- Formamide + Water => Formate + Ammonium in the cytosol. formamidase (EC 3.5.1.49), no gene assigned.
- Formate + Nicotinamide adenine dinucleotide => Carbon dioxide + Nicotinamide adenine dinucleotide - reduced in the cytosol. Formate Dehydrogenase (EC 1.2.1.2), encoded by ACIN5047_RS17250 or ACIN5047_RS17245. Rhea 15988; KEGG R00519; MetaNetX MNXR99475.
- Oxidized ferredoxin + 2 L-glutamate <=> 2-Oxoglutarate + Reduced ferredoxin + L-glutamine in the cytosol. glu-L[c]:ferredoxin oxidoreductase (transaminating) (EC 1.4.7.1), encoded by 903933.3.1514_5.peg. MetaNetX MNXR35431.
- Coenzyme A + proton + L-malate <=> Acetyl-CoA + glyoxylate + Water in the cytosol. Glyoxylate synthase, reversible (EC 2.3.3.9), encoded by 903933.3.1702_45.peg. MetaNetX MNXR3388.
- glyoxylate + Water + Nicotinamide adenine dinucleotide => 2 proton + Nicotinamide adenine dinucleotide - reduced + oxalate(2-) in the cytosol. Glyoxylate Oxidase, encoded by ACIN5047_RS10255 or ACIN5047_RS16485 or ACIN5047_RS11170 or ACIN5047_RS05630 or ACIN5047_RS14715 or ACIN5047_RS07925. MetaNetX MNXR100304.
- glyoxylate + proton + Nicotinamide adenine dinucleotide - reduced => glycolate + Nicotinamide adenine dinucleotide in the cytosol. Glycolate dehydrogenase (NAD) (EC 1.1.1.26), encoded by ACIN5047_RS15505 and ACIN5047_RS15505. MetaNetX MNXR2759.
- glyoxylate + proton + Nicotinamide adenine dinucleotide phosphate - reduced => glycolate + Nicotinamide adenine dinucleotide phosphate in the cytosol. Glycolate Dehydrogenase (NADP) (EC 1.1.1.79), encoded by ACIN5047_RS15505 and ACIN5047_RS15505. Rhea 10995; KEGG R00465; MetaNetX MNXR100332.
- 3-hydroxypyruvate <=> 2-Hydroxy-3-oxopropanoate in the cytosol. hydroxypyruvate isomerase (EC 5.3.1.22), encoded by ACIN5047_RS14255. MetaNetX MNXR3014.
- 2-phosphonatoglycolate(3-) + Water => glycolate + hydrogenphosphate in the cytosol. Phosphoglycolate Phosphatase (EC 3.1.3.18), encoded by ACIN5047_RS09590 or ACIN5047_RS20455. MetaNetX MNXR4193.
- proton + L-tartrate <=> Carbon dioxide + D-glycerate in the cytosol. (R,R)-tartrate carboxy-lyase (D-glycerate-forming) (EC 4.1.1.73), encoded by ACIN5047_RS09715 and ACIN5047_RS09715. MetaNetX MNXR93735.
- Nicotinamide adenine dinucleotide + L-tartrate <=> proton + Nicotinamide adenine dinucleotide - reduced + Oxaloglycolate in the cytosol. tartrate dehydrogenase (EC 1.1.1.93), encoded by ACIN5047_RS09715 and ACIN5047_RS09715. MetaNetX MNXR93883.
- Nicotinamide adenine dinucleotide + meso-Tartrate <=> proton + Nicotinamide adenine dinucleotide - reduced + Oxaloglycolate in the cytosol. meso-Tartaric acid:NAD+ oxidoreductase (EC 1.1.1.93), encoded by ACIN5047_RS09715 and ACIN5047_RS09715. MetaNetX MNXR7120.